Pathway: RNA polymerase - Listeria ivanovii subsp. ivanovii WSLC 3010
KEGG pathway lii03020
Organism: Listeria ivanovii subsp. ivanovii WSLC 3010 (Prokaryotes > Bacteria > Bacilli > Listeria)
Derived from the reference map by orthology, which does not show that the pathway is active here.
Class: Genetic Information Processing > Transcription

Genes
* JL52_01530: DNA-directed RNA polymerase subunit beta [K03043; EC 2.7.7.6]
* JL52_01535: DNA-directed RNA polymerase subunit beta' [K03046; EC 2.7.7.6]
* JL52_13290: DNA-directed RNA polymerase subunit alpha [K03040; EC 2.7.7.6]
* JL52_09520: DNA-directed RNA polymerase subunit omega [K03060; EC 2.7.7.6]
* JL52_13030: DNA-directed RNA polymerase subunit delta [K03048]
